No description (dengxiao01/model_contorl): Reactions with no subsystem
Organism: Thermoplasma acidophilum DSM 1728
61 reactions and 69 genes.

1. mnxr165396, EC 6.1.1.1
   tRNA(Tyr) + ATP + L-tyrosine <=> diphosphate + AMP + L-Tyrosyl-tRNA(Tyr)  (generic compartment 1)
   Genes: tyrS;Ta0512

2. mnxr165425, EC 6.1.1.9
   tRNA(Val) + L-valine + ATP <=> diphosphate + AMP + L-Valyl-tRNA(Val)  (generic compartment 1)
   Genes: valS;Ta0040

3. mnxr165442, EC 6.1.1.5
   tRNA(Ile) + ATP + L-isoleucine <=> diphosphate + AMP + L-Isoleucyl-tRNA(Ile)  (generic compartment 1)
   Genes: ileS;Ta0879

4. mnxr165444, EC 2.3.1.57
   an alkane-alpha,omega-diamine + acetyl-CoA <=> an N-acetylalkane-alpha,omega-diamine + CoA  (generic compartment 1)
   Genes: paiA;Ta0374

5. mnxr165450, EC 6.1.1.22
   tRNA(Asn) + L-asparagine + ATP <=> diphosphate + AMP + L-Asparaginyl-tRNA(Asn)  (generic compartment 1)
   Genes: asnS;Ta0519

6. mnxr165482, EC 6.1.1.4
   tRNA(Leu) + L-leucine + ATP <=> diphosphate + AMP + L-Leucyl-tRNA(Leu)  (generic compartment 1)
   Genes: leuS;Ta0777

7. mnxr165490, EC 5.3.1.9
   aldehydo-D-glucose 6-phosphate <=> keto-D-fructose 6-phosphate  (generic compartment 1)
   Genes: Ta1419

8. mnxr165522, EC 6.1.1.11
   tRNA(Ser) + ATP + L-serine <=> L-seryl-tRNA(Ser) + diphosphate + AMP  (generic compartment 1)
   Genes: serS;Ta0468

9. mnxr165528, EC 1.2.1.70
   tRNA(Glu) + (S)-4-amino-5-oxopentanoate + NADP(+) <=> L-Glutamyl-tRNA(Glu) + NADPH  (generic compartment 1)
   Genes: hemA;Ta0536

10. mnxr166281, EC 6.1.1.17
   tRNA(Glu) + ATP + L-glutamate <=> diphosphate + AMP + L-Glutamyl-tRNA(Glu)  (generic compartment 1)
   Genes: gltX;Ta0942

11. mnxr165600, EC 6.1.1.10
   tRNA(Met) + ATP + L-methionine <=> diphosphate + AMP + L-Methionyl-tRNA (Met)  (generic compartment 1)
   Genes: metG;Ta1162

12. mnxr165638, EC 3.1.1.96
   tRNA + a D-alpha-amino acid <=> a D-aminoacyl-tRNA + H2O  (generic compartment 1)
   Genes: dtdA;Ta0022

13. mnxr165659, EC 6.1.1.15
   tRNA(Pro) + L-proline + ATP <=> diphosphate + AMP + L-Prolyl-tRNA(Pro)  (generic compartment 1)
   Genes: proS;Ta0937

14. mnxr165664, EC 2.7.7.72
   a tRNA precursor + 2 CTP + ATP <=> a tRNA with a 3' CCA end + 3 diphosphate  (generic compartment 1)
   Genes: cca;Ta1446

15. mnxr165870, EC 6.1.1.21
   tRNA(His) + L-histidine + ATP <=> diphosphate + AMP + L-Histidyl-tRNA(His)  (generic compartment 1)
   Genes: hisS;Ta0099

16. mnxr165884, EC 6.3.5.7
   L-glutamyl-tRNA(Gln) + L-glutamine + ATP + H2O <=> ADP + L-glutamate + L-Glutaminyl-tRNA(Gln) + phosphate  (generic compartment 1)
   Genes: gatD;Ta0972 or gatE;Ta0971

17. mnxr165903, EC 6.1.1.16
   tRNA(Cys) + ATP + L-cysteine <=> diphosphate + AMP + L-Cysteinyl-tRNA(Cys)  (generic compartment 1)
   Genes: cysS;Ta1147

18. mnxr165918, EC 2.7.11.1, 2.7.11.11, 2.7.11.12, 2.7.11.13, 2.7.11.17, 2.7.11.21, 2.7.11.22, 2.7.11.24, 2.7.11.25, 2.7.12.1, 2.7.12.2
   O-phospho-L-seryl-[protein] + ADP <=> L-seryl-[protein] + ATP  (generic compartment 1)
   Genes: Ta0324 or rio1;Ta0396

19. mnxr166021, EC 6.1.1.20
   tRNA(Phe) + ATP + L-phenylalanine <=> diphosphate + AMP + L-Phenylalanyl-tRNA(Phe)  (generic compartment 1)
   Genes: pheS;Ta0639 or pheT;Ta0551

20. mnxr166034, EC 6.1.1.12
   tRNA(Asp) + L-aspartate + ATP <=> diphosphate + AMP + L-Aspartyl-tRNA(Asp)  (generic compartment 1)
   Genes: aspS;Ta0946

21. mnxr166084, EC 6.1.1.19
   tRNA(Arg) + ATP + L-arginine <=> diphosphate + AMP + L-Arginyl-tRNA(Arg)  (generic compartment 1)
   Genes: argS;Ta0281

22. mnxr166108, EC 6.1.1.6
   L-lysyl-tRNA(Lys) + diphosphate + AMP <=> tRNA(Lys) + L-lysine + ATP  (generic compartment 1)
   Genes: lysS;Ta1163

23. mnxr171956
   7-cyano-7-carbaguanosine(15) in tRNA + L-lysine <=> 7-N-[(5S)-5-amino-5-carboxypentyl]formamidino-7-deazaguanosine(15) in tRNA  (generic compartment 1)
   Genes: arcS;Ta0924

24. mnxr166205, EC 5.4.99.12
   uridine(38/39/40) in tRNA <=> pseudouridine(38/39/40) in tRNA  (generic compartment 1)
   Genes: truA;Ta0932

25. mnxr166322, EC 6.1.1.2
   tRNA(Trp) + ATP + L-tryptophan <=> diphosphate + AMP + L-Tryptophanyl-tRNA(Trp)  (generic compartment 1)
   Genes: trpS;Ta1211

26. mnxr166331, EC 2.8.1.4
   2 oxidized [2Fe-2S]-[ferredoxin] + [ThiI sulfur-carrier protein]-L-cysteine + a 4-thiouridine in tRNA + diphosphate + AMP <=> 2 reduced [2Fe-2S]-[ferredoxin] + [ThiI sulfur-carrier protein]-S-sulfanyl-L-cysteine + a uridine in tRNA + ATP  (generic compartment 1)
   Genes: thiI;Ta0506

27. mnxr166363, EC 6.1.1.3
   tRNA(Thr) + L-threonine + ATP <=> diphosphate + AMP + L-Threonyl-tRNA(Thr)  (generic compartment 1)
   Genes: thrS;Ta0330

28. mnxr166509, EC 5.3.1.28
   D-glycero-alpha-D-manno-heptose 7-phosphate + D-glycero-beta-D-manno-heptose 7-phosphate <=> 2 D-sedoheptulose 7-phosphate  (generic compartment 1)
   Genes: gmhA;Ta0854

29. mnxr166514, EC 2.5.1.89
   geranylgeranyl diphosphate + 7 isopentenyl diphosphate <=> tri-trans,hepta-cis-undecaprenyl diphosphate + 7 diphosphate  (generic compartment 1)
   Genes: uppS;Ta0546

30. mnxr166859, EC 2.5.1.46
   [eIF5A protein]-L-lysine + spermidine <=> [eIF5A protein]-deoxyhypusine + propane-1,3-diamine  (generic compartment 1)
   Genes: dys;Ta0356

31. mnxr167256, EC 2.3.1.234
   adenosine(37) in tRNA + L-threonylcarbamoyladenylate <=> N(6)-L-threonylcarbamoyladenosine(37) in tRNA + AMP  (generic compartment 1)
   Genes: Ta0324

32. mnxr167371, EC 2.5.1.129
   dimethylallyl phosphate + FMNH2 <=> prenyl-FMNH2 + phosphate  (generic compartment 1)
   Genes: ubiX;Ta1100

33. mnxr168179, EC 5.4.99.25
   uridine(55) in tRNA <=> pseudouridine(55) in tRNA  (generic compartment 1)
   Genes: pus10;Ta1296 or truB;Ta1244

34. mnxr168181, EC 5.4.99.27
   uridine(13) in tRNA <=> pseudouridine(13) in tRNA  (generic compartment 1)
   Genes: truD;Ta0214

35. mnxr168189, EC 6.1.1.11
   tRNA(Sec) + ATP + L-serine <=> L-seryl-tRNA(Sec) + diphosphate + AMP  (generic compartment 1)
   Genes: serS;Ta0468

36. mnxr168283, EC 2.4.2.48
   7-cyano-7-carbaguanosine(15) in tRNA + guanine <=> guanosine(15) in tRNA + 7-cyano-7-deazaguanine  (generic compartment 1)
   Genes: tgtA;Ta1493

37. mnxr168913, EC 2.7.11.1, 2.7.11.11, 2.7.11.12, 2.7.11.13, 2.7.11.17, 2.7.11.21, 2.7.11.22, 2.7.11.24, 2.7.11.25, 2.7.12.1, 2.7.12.2
   L-threonyl-[protein] + ATP <=> O-phospho-L-threonyl-[protein] + ADP  (generic compartment 1)
   Genes: Ta0324 or rio1;Ta0396

38. mnxr169230
   D-glycero-D-manno-heptose 1-phosphate + phosphate <=> D-glycero-D-manno-heptose 1,7-bisphosphate + H2O  (generic compartment 1)
   Genes: gmhB;Ta0544

39. mnxr169353, EC 6.3.1.20
   L-lysyl-[lipoyl-carrier protein] + ATP + (R)-lipoate <=> (R)-N(6)-lipoyl-L-lysyl-[lipoyl-carrier protein] + diphosphate + AMP  (generic compartment 1)
   Genes: lplB;Ta0513 or lplA;Ta0514

40. mnxr170128, EC 3.1.1.96
   glycyl-tRNA(Ala) + H2O <=> tRNA(Ala) + glycine  (generic compartment 1)
   Genes: dtdA;Ta0022

41. mnxr165537, EC 6.1.1.7
   tRNA(Ala) + L-alanine + ATP <=> diphosphate + AMP + L-Alanyl-tRNA(Ala)  (generic compartment 1)
   Genes: alaS;Ta0849

42. mnxr166338, EC 1.4.4.2
   N(6)-lipoyl-L-lysyl-[glycine-cleavage complex H protein] + glycine <=> (R)-N(6)-(S(8)-aminomethyldihydrolipoyl)-L-lysyl-[glycine-cleavage complex H protein] + CO2  (generic compartment 1)
   Genes: gcvPA;Ta1358 or gcvPB;Ta1357

43. mnxr170284, EC 3.1.1.29
   tRNA + an N-acyl-L-amino acid <=> N-acyl-L-alpha-aminoacyl-tRNA + H2O  (generic compartment 1)
   Genes: pth;Ta0108

44. mnxr170998
   uridine(54) in tRNA <=> pseudouridine(54) in tRNA  (generic compartment 1)
   Genes: pus10;Ta1296

45. mnxr171617, EC 2.7.1.-
   GDP + H(+) + CoA <=> GTP + 3'-dephospho-CoA  (generic compartment 1)
   Genes: Ta1091

46. mnxr171840, EC 1.11.1.24
   [thioredoxin]-dithiol + a hydroperoxide <=> [thioredoxin]-disulfide + a ribonucleoside + H2O  (generic compartment 1)
   Genes: Ta0473 or Ta0954

47. mnxr166263, EC 1.17.4.1
   [thioredoxin]-dithiol + a ribonucleoside 5'-diphosphate <=> [thioredoxin]-disulfide + a 2'-deoxyribonucleoside 5'-diphosphate + H2O  (generic compartment 1)
   Genes: Ta1475

48. mnxr168549, EC 2.7.4.6
   ATP + a 2'-deoxyribonucleoside 5'-diphosphate <=> ADP + a 2'-deoxyribonucleoside 5'-triphosphate  (generic compartment 1)
   Genes: ndk;Ta1113

49. mnxr166212, EC 2.7.7.31, 2.7.7.49, 2.7.7.7
   DNA(n) + a 2'-deoxyribonucleoside 5'-triphosphate <=> DNA(n+1) + diphosphate  (generic compartment 1)
   Genes: polC;Ta0036 or polB;Ta0222

50. mnxr194631, EC 4.2.99.18
   phospho-5'-(DNA) + (DNA)-3'-(deoxyribonucleoside 5'-phosphate)-(2,3-dehydro-2,3-deoxyribose 5'-phosphate) <=> (DNA)-(deoxyribonucleoside 5'-phosphate)-(deoxyribose 5'-phosphate)-(deoxyribonucleoside 5'-phosphate)  (generic compartment 1)
   Genes: ogg;Ta0014

51. mnxr165929, EC 2.7.4.6
   ATP + a ribonucleoside 5'-diphosphate <=> ADP + a ribonucleoside 5'-triphosphate  (generic compartment 1)
   Genes: ndk;Ta1113

52. mnxr166137, EC 2.7.7.48, 2.7.7.6
   RNA(n) + a ribonucleoside 5'-triphosphate <=> RNA(n+1) + diphosphate  (generic compartment 1)
   Genes: rpoA1;Ta0391 or rpoA2;Ta0392 or rpoB;Ta0390 or rpoD;Ta1030 or rpoH;Ta0389 or rpoK;Ta1160 or rpoL;Ta1416 or rpoN;Ta0431

53. mnxr166293, EC 3.6.1.15
   a ribonucleoside 5'-triphosphate + H2O <=> a ribonucleoside 5'-diphosphate + phosphate  (generic compartment 1)
   Genes: Ta0998

54. mnxr167168, EC 2.1.1.98
   diphthine-[translation elongation factor 2] + 3 S-adenosyl-L-homocysteine <=> 2-[(3S)-amino-3-carboxypropyl]-L-histidyl-[translation elongation factor 2] + 3 (S)-S-adenosyl-L-methionine  (generic compartment 1)
   Genes: dphB;Ta0883

55. mnxr168209, EC 2.1.1.166
   uridine(2552) in 23S rRNA + (S)-S-adenosyl-L-methionine <=> 2'-O-methyluridine(2552) in 23S rRNA + S-adenosyl-L-homocysteine  (generic compartment 1)
   Genes: rlmE;rrmJ;Ta1365

56. mnxr168254, EC 2.1.1.206
   2'-O-methylcytidine(56) in tRNA + S-adenosyl-L-homocysteine <=> cytidine(56) in tRNA + (S)-S-adenosyl-L-methionine  (generic compartment 1)
   Genes: Ta0931

57. mnxr168277, EC 2.1.1.216
   guanosine(26) in tRNA + 2 (S)-S-adenosyl-L-methionine <=> N(2)-dimethylguanosine(26) in tRNA + 2 S-adenosyl-L-homocysteine  (generic compartment 1)
   Genes: trm1;Ta0997

58. mnxr168923, EC 2.1.1.260
   a pseudouridine in 16S/18S rRNA + (S)-S-adenosyl-L-methionine <=> an N(1)-methylpseudouridine in 16S/18S rRNA + S-adenosyl-L-homocysteine  (generic compartment 1)
   Genes: nep1;Ta1124

59. mnxr171970
   an N(1)-methylpseudouridine in 16S/18S rRNA + (S)-S-adenosyl-L-methionine <=> N(1)-methyl-N(3)[(3S)-3-amino-3-carboxypropyl]pseudouridine in 16S/18S rRNA + S-methyl-5'-thioadenosine  (generic compartment 1)
   Genes: Ta0023

60. mnxr169382, EC 4.1.99.22
   (8S)-3',8-cyclo-7,8-dihydroguanosine 5'-triphosphate + 5'-deoxyadenosine + A + L-methionine <=> (S)-S-adenosyl-L-methionine + GTP + AH2  (generic compartment 1)
   Genes: moaA;Ta0443

61. mnxr168324
   S-sulfanyl-L-cysteinyl-[cysteine desulfurase] + [sulfur-carrier protein ThiS]-C-terminal Gly-Gly-AMP + AH2 <=> L-cysteinyl-[cysteine desulfurase] + [sulfur-carrier protein ThiS]-C-terminal Gly-NH-CH2-C(O)SH + A + AMP  (generic compartment 1)
   Genes: thiI;Ta0506

Genes: tyrS;Ta0512, valS;Ta0040, ileS;Ta0879, paiA;Ta0374, asnS;Ta0519, leuS;Ta0777, Ta1419, serS;Ta0468, hemA;Ta0536, alaS;Ta0849, metG;Ta1162, dtdA;Ta0022, proS;Ta0937, cca;Ta1446, hisS;Ta0099, gatD;Ta0972, gatE;Ta0971, cysS;Ta1147, Ta0324, rio1;Ta0396, ndk;Ta1113, pheS;Ta0639, pheT;Ta0551, aspS;Ta0946, argS;Ta0281, lysS;Ta1163, rpoA1;Ta0391, rpoA2;Ta0392, rpoB;Ta0390, rpoD;Ta1030, rpoH;Ta0389, rpoK;Ta1160, rpoL;Ta1416, rpoN;Ta0431, truA;Ta0932, polC;Ta0036, polB;Ta0222, Ta1475, gltX;Ta0942, Ta0998, trpS;Ta1211, thiI;Ta0506, gcvPA;Ta1358, gcvPB;Ta1357, thrS;Ta0330, gmhA;Ta0854, uppS;Ta0546, dys;Ta0356, dphB;Ta0883, ubiX;Ta1100, pus10;Ta1296, truB;Ta1244, truD;Ta0214, rlmE;rrmJ;Ta1365, Ta0931, trm1;Ta0997, tgtA;Ta1493, nep1;Ta1124, gmhB;Ta0544, lplB;Ta0513, lplA;Ta0514, moaA;Ta0443, pth;Ta0108, Ta1091, Ta0473, Ta0954, arcS;Ta0924, Ta0023, ogg;Ta0014